Pseudomonas_aeruginosa_W60856_SEED_model (liaochen1988/Source_code_for_Pseudomonas_Metabolomics_Paper): Fatty acid biosynthesis
Organism: Pseudomonas aeruginosa
23 reactions and 16 genes.
The model file names no subsystems; reactions are grouped by the subsystem or pathway that their identifiers have in BiGG, VMH, KEGG or MetaCyc, so a group may be only a fragment of its pathway.

- NADH + 2 H+ + (2E)-Dodecenoyl-[acp] → NAD + Dodecanoyl-ACP in the cytosol_0. Dodecanoyl acyl carrier protein malonyl CoA C acyltransferasedecarboxylating oxoacyl and enoyl reducing (EC 1.3.1.9, 2.3.1.86), encoded by fig|287.6620.peg.4088.
- Dodecanoyl-ACP + Malonyl-acyl-carrierprotein- → CO2 + 3-oxotetradecanoyl-acp + ACP in the cytosol_0. dodecanoyl acyl carrier protein malonyl acyl carrier protein C acyltransferase decarboxylating (EC 2.3.1.179, 2.3.1.180, 2.3.1.41), encoded by (fig|287.6620.peg.2205 and (fig|287.6620.peg.4394 or fig|287.6620.peg.2679)) or fig|287.6620.peg.4296.
- CoA + H+ + hexadecanoyl-acp ⇌ Palmitoyl-CoA + ACP in the cytosol_0. Acyl carrier protein acetyltransferase, encoded by fig|287.6620.peg.2675 or fig|287.6620.peg.226.
- H+ + Malonyl-CoA + ACP ⇌ CoA + Malonyl-acyl-carrierprotein- in the cytosol_0. Malonyl CoA acyl carrier protein S malonyltransferase (EC 2.3.1.39, 2.3.1.85, 2.3.1.86), encoded by fig|287.6620.peg.226 or fig|287.6620.peg.2675.
- Butyryl-ACP + Malonyl-acyl-carrierprotein- → CO2 + 3-Oxohexanoyl-[acp] + ACP in the cytosol_0. butyryl acyl carrier protein malonyl acyl carrier protein C acyltransferase decarboxylating (EC 2.3.1.179, 2.3.1.180, 2.3.1.41), encoded by (fig|287.6620.peg.2205 and (fig|287.6620.peg.2679 or fig|287.6620.peg.4394)) or fig|287.6620.peg.4296.
- H2O + Octanoyl-ACP ⇌ H+ + octanoate + ACP in the cytosol_0. fatty-acyl-ACP hydrolase (EC 3.1.2.-, 3.1.2.14), encoded by fig|287.6620.peg.5080.
- Acetyl-CoA + ACP ⇌ CoA + Acetyl-ACP in the cytosol_0. acetyl-CoA:[acyl-carrier-protein] S-acetyltransferase (EC 2.3.1.179, 2.3.1.180, 2.3.1.38), encoded by fig|287.6620.peg.2205 and (fig|287.6620.peg.4394 or fig|287.6620.peg.2679).
- Malonyl-acyl-carrierprotein- + Acetyl-ACP → CO2 + Acetoacetyl-ACP + ACP in the cytosol_0. Acyl acyl carrier protein malonyl acyl carrier protein C acyltransferase decarboxylating (EC 2.3.1.179, 2.3.1.180, 2.3.1.41), encoded by ((fig|287.6620.peg.4394 or fig|287.6620.peg.2679) and fig|287.6620.peg.2205) or fig|287.6620.peg.4296.
- H2O + Decanoyl-ACP ⇌ H+ + Decanoate + ACP in the cytosol_0. fatty-acyl-ACP hydrolase (EC 3.1.2.-, 3.1.2.14), encoded by fig|287.6620.peg.5080.
- H+ + Hexanoyl-ACP + Malonyl-acyl-carrierprotein- → CO2 + 3-oxooctanoyl-acp + ACP in the cytosol_0. hexanoyl acyl carrier protein malonyl acyl carrier protein C acyltransferase decarboxylating (EC 2.3.1.179, 2.3.1.180, 2.3.1.41), encoded by ((fig|287.6620.peg.4394 or fig|287.6620.peg.2679) and fig|287.6620.peg.2205) or fig|287.6620.peg.4296.
- Decanoyl-ACP + Malonyl-acyl-carrierprotein- → CO2 + 3-oxododecanoyl-acp + ACP in the cytosol_0. Decanoyl acyl carrier protein malonyl acyl carrier protein C acyltransferase decarboxylating (EC 2.3.1.179, 2.3.1.180, 2.3.1.41), encoded by (fig|287.6620.peg.2205 and (fig|287.6620.peg.2679 or fig|287.6620.peg.4394)) or fig|287.6620.peg.4296.
- Myristoyl-ACP + Malonyl-acyl-carrierprotein- → CO2 + 3-oxohexadecanoyl-acp + ACP in the cytosol_0. Tetradecanoyl acyl carrier protein malonyl acyl carrier protein C acyltransferase decarboxylating (EC 2.3.1.179, 2.3.1.180, 2.3.1.41), encoded by ((fig|287.6620.peg.4394 or fig|287.6620.peg.2679) and fig|287.6620.peg.2205) or fig|287.6620.peg.4296.
- Octanoyl-ACP + Malonyl-acyl-carrierprotein- → CO2 + 3-oxodecanoyl-acp + ACP in the cytosol_0. Octanoyl acyl carrier protein malonyl acyl carrier protein C acyltransferase decarboxylating (EC 2.3.1.179, 2.3.1.180, 2.3.1.41), encoded by ((fig|287.6620.peg.2679 or fig|287.6620.peg.4394) and fig|287.6620.peg.2205) or fig|287.6620.peg.4296.
- NADH + 2 H+ + (2E)-Decenoyl-[acp] → NAD + Decanoyl-ACP in the cytosol_0. Decanoyl acyl carrier protein malonyl CoA C acyltransferasedecarboxylating oxoacyl and enoyl reducing (EC 1.3.1.9, 2.3.1.86), encoded by fig|287.6620.peg.4088.
- NADH + 2 H+ + But-2-enoyl-[acyl-carrier protein] → NAD + Butyryl-ACP in the cytosol_0. Butyryl acyl carrier protein malonyl CoA C acyltransferasedecarboxylating oxoacyl and enoyl reducing (EC 1.3.1.9, 2.3.1.86), encoded by fig|287.6620.peg.4088.
- NADH + H+ + (2E)-Octadecenoyl-[acp] ⇌ NAD + Stearoyl-[acyl-carrier protein] in the cytosol_0. rxn07579 (EC 1.3.1.-, 1.3.1.9), encoded by fig|287.6620.peg.4088.
- NADH + H+ + (2E)-Octenoyl-[acp] → NAD + Octanoyl-ACP in the cytosol_0. Octanoyl acyl carrier protein malonyl CoA C acyltransferasedecarboxylating oxoacyl and enoyl reducing (EC 1.3.1.9, 2.3.1.86), encoded by fig|287.6620.peg.4088.
- ATP + CoA + Palmitate → PPi + AMP + H+ + Palmitoyl-CoA in the cytosol_0. Palmitate:CoA ligase (AMP-forming) (EC 6.2.1.3), encoded by (fig|287.6620.peg.2294 or fig|287.6620.peg.5328 or fig|287.6620.peg.4288 or fig|287.6620.peg.2293) or fig|287.6620.peg.3273.
- ATP + Acetyl-CoA + H2CO3 ⇌ ADP + Phosphate + H+ + Malonyl-CoA in the cytosol_0. Acetyl-CoA:carbon-dioxide ligase (ADP-forming) (EC 6.4.1.2), encoded by (fig|287.6620.peg.3709 or fig|287.6620.peg.531) or fig|287.6620.peg.530.
- NADH + H+ + (2E)-Hexadecenoyl-[acp] → NAD + hexadecanoyl-acp in the cytosol_0. Hexadecanoyl acyl carrier protein malonyl CoA C acyltransferasedecarboxylating oxoacyl and enoyl reducing (EC 1.3.1.9, 2.3.1.86), encoded by fig|287.6620.peg.4088.
- NAD + Myristoyl-ACP ⇌ NADH + 2 H+ + (2E)-Tetradecenoyl-[acp] in the cytosol_0. Tetradecanoyl acyl carrier protein malonyl CoA C acyltransferasedecarboxylating oxoacyl and enoyl reducing (EC 1.3.1.9, 2.3.1.86), encoded by fig|287.6620.peg.4088.
- (2E)-Tetradecenoyl-[acp] + H2O → HMA in the cytosol_0. (3R)-3-Hydroxypalmitoyl-[acyl-carrier-protein] hydro-lyase (EC 2.3.1.85, 2.3.1.86, 4.2.1.59), encoded by unknown gene.
- NADH + H+ + (2E)-Hexenoyl-[acp] → NAD + Hexanoyl-ACP in the cytosol_0. Hexanoyl acyl carrier protein malonyl CoA C acyltransferasedecarboxylating oxoacyl and enoyl reducing (EC 1.3.1.9, 2.3.1.86), encoded by fig|287.6620.peg.4088.